SRR9222396.asm1 (Gibbons-Lab/2021_microbiome_course_data): Metabolite Repair
Organism: an organism or community that the file does not name
8 reactions and 2 genes.
The model file names no subsystems; reactions are grouped by the subsystem or pathway that their identifiers have in BiGG, VMH, KEGG or MetaCyc, so a group may be only a fragment of its pathway.

reaction | equation | compartment | EC | gene rule | PMID
NADH hydratase | H2O + NADH → (R)-NADHX | cytosol | - | k141_22_15 (can also be spontaneous) | -
NADHX epimerase | Adenosine 5'-(3-{5-[(2S)-5-carbamoyl-2-hydroxy-3,4-dihydropyridin-1-yl]-5-deoxy-?-D-ribofuranosyl} dihydrogen diphosphate) ⇌ (R)-NADHX | cytosol | - | k141_228_25 | -
NADH hydratase | H2O + NADH → Adenosine 5'-(3-{5-[(2S)-5-carbamoyl-2-hydroxy-3,4-dihydropyridin-1-yl]-5-deoxy-?-D-ribofuranosyl} dihydrogen diphosphate) | cytosol | - | k141_22_15 (can also be spontaneous) | -
NADHX dehydratase | ADP + Adenosine 5'-(3-{5-[(2S)-5-carbamoyl-2-hydroxy-3,4-dihydropyridin-1-yl]-5-deoxy-?-D-ribofuranosyl} dihydrogen diphosphate) → AMP + H+ + NADH + Phosphate | cytosol | - | k141_228_25 | -
NADPH hydratase | H2O + NADPH → (R)-NADPHX | cytosol | - | k141_22_15 (can also be spontaneous) | -
NADPHX epimerase | (R)-NADPHX ⇌ (S)-NADPHX | cytosol | - | k141_228_25 | -
NADPHX dehydratase | ADP + (S)-NADPHX → AMP + H+ + NADPH + Phosphate | cytosol | - | k141_228_25 | -
NADPH hydratase | H2O + NADPH → (S)-NADPHX | cytosol | - | k141_22_15 (can also be spontaneous) | -

Genes: k141_22_15, k141_228_25